Fatty acid oxidation in Fusobacterium nucleatum subsp nucleatum ATCC 23726
Subsystem of AGORA2 Fusobacterium nucleatum subsp nucleatum ATCC 23726, a genome-scale metabolic model of Fusobacterium nucleatum subsp nucleatum ATCC 23726, version 2.01. It holds 12 reactions and 10 genes.

1. acetyl-CoA C-acyltransferase (butanoyl-CoA) (r) (ACACT2r), EC 2.3.1.16
   Acetyl-CoA + Butanoyl-CoA ⇌ 3-Oxohexanoyl-CoA + CoA  (cytosol)
   Genes: C4N14_RS09765 or C4N14_RS09765
   MetaNetX MNXR343

2. acetyl-CoA C-acyltransferase (hexanoyl-CoA) (r) (ACACT3r), EC 2.3.1.16
   Acetyl-CoA + Hexanoyl-CoA (n-C6:0CoA) ⇌ 3-Oxooctanoyl-CoA + CoA  (cytosol)
   Genes: C4N14_RS09765
   MetaNetX MNXR344

3. acetyl-CoA C-acyltransferase (octanoyl-CoA) (r) (ACACT4r), EC 2.3.1.16
   Acetyl-CoA + Octanoyl-CoA (n-C8:0CoA) ⇌ 3-Oxodecanoyl-CoA + CoA  (cytosol)
   Genes: C4N14_RS09765
   MetaNetX MNXR345

4. acetyl-CoA C-acyltransferase (decanoyl-CoA) (r) (ACACT5r), EC 2.3.1.16
   Acetyl-CoA + Decanoyl-CoA (n-C10:0CoA) ⇌ 3-Oxododecanoyl-CoA + CoA  (cytosol)
   Genes: C4N14_RS09765
   MetaNetX MNXR346

5. acetyl-CoA C-acyltransferase (dodecanoyl-CoA) (r) (ACACT6r), EC 2.3.1.16
   Acetyl-CoA + Dodecanoyl-CoA (n-C12:0CoA) ⇌ 3-Oxotetradecanoyl-CoA + CoA  (cytosol)
   Genes: C4N14_RS09765
   MetaNetX MNXR347

6. acetyl-CoA C-acyltransferase (tetradecanoyl-CoA) (r) (ACACT7r), EC 2.3.1.16
   Acetyl-CoA + Tetradecanoyl-CoA (n-C14:0CoA) ⇌ 3-oxopalmitoyl-CoA(4-) + CoA  (cytosol)
   Genes: C4N14_RS09765
   MetaNetX MNXR348

7. Acetyl Coenzyme A Carboxylase (ACCOAC), EC 6.4.1.2
   Acetyl-CoA + ATP + Bicarbonate → ADP + H+ + Malonyl-CoA + phosphate  (cytosol)
   Genes: C4N14_RS04385
   Rhea 11311; KEGG R00742; MetaNetX MNXR95219

8. Malonyl Coenzyme A-Acp Transacylase (MCOATA), EC 2.3.1.85
   acyl carrier protein + Malonyl-CoA ⇌ CoA + Malonyl-[acyl-carrier protein]  (cytosol)
   Genes: C4N14_RS04130 or WP_005903642.1
   MetaNetX MNXR35619

9. Acetyl Coenzyme A Acp Transacylase (ACOATA), EC 2.3.1.38
   acyl carrier protein + Acetyl-CoA ⇌ Acetyl-ACP + CoA  (cytosol)
   Genes: (C4N14_RS04140 and C4N14_RS04125) or WP_005903642.1
   MetaNetX MNXR35617

10. (3S)-3-Hydroxyacyl-CoA:NAD+ oxidoreductase (HACLCOAOR)
   (S)-3-Hydroxyacyl-CoA + NAD+ ⇌ 3-Oxoacyl-CoA + H+ + NADH  (cytosol)
   Genes: C4N14_RS07085

11. (S)-3-Hydroxybutanoyl-CoA:NADP+ oxidoreductase (HBCOAOR)
   3-Hydroxybutanoyl-CoA + NADP+ ⇌ Acetoacetyl-CoA + 2 H+ + NADPH  (cytosol)
   Genes: WP_005901831.1 or C4N14_RS07085

12. Palmitoyl-CoA:retinol O-acyltransferase (PCOAAT)
   O2 + Palmitoyl-CoA (n-C16:0CoA) + All-trans-Retinol → Retinyl Palmitate + CoA + H2O  (cytosol)
   Genes: C4N14_RS06275 or WP_080550080.1